One subsystem of SRR9274705.asm1 (Gibbons-Lab/2021_microbiome_course_data), a genome-scale metabolic model of an organism or community that the file does not name: 4 reactions and 2 genes.
The model file names no subsystems; reactions are grouped by the subsystem or pathway that their identifiers have in BiGG, VMH, KEGG or MetaCyc, so a group may be only a fragment of its pathway.

1. Dehydroglycine Hydratase
   Dehydroglycine + H2O + H+ → Glyoxylate + Ammonium  (cytosol)
   Genes: none (spontaneous)

2. Glycolate dehydrogenase (NAD), EC 1.1.1.26, 1.1.1.29, 1.1.1.79
   Glyoxylate + H+ + NADH → Glycolate + NAD+  (cytosol)
   Genes: k141_158_73
   Rhea 18229, 18230; KEGG R00717; MetaNetX MNXR100331

3. Glycolate dehydrogenase (NADP), EC 1.1.1.79
   Glyoxylate + H+ + NADPH → Glycolate + NADP+  (cytosol)
   Genes: k141_158_73
   Rhea 10992, 10993; KEGG R00465; MetaNetX MNXR100332

4. Glycerate kinase, EC 2.7.1.31
   ATP + (R)-Glycerate → 3-Phospho-D-glycerate + ADP + H+  (cytosol)
   Genes: k141_146_14
   Rhea 23516, 23517; KEGG R01514; MetaNetX MNXR100328

Subsystem: Glyoxylate Metabolism